AGORA2 Streptococcus pneumoniae OXC141: Pyrimidine synthesis
Organism: Streptococcus pneumoniae OXC141
22 reactions and 15 genes.

1. Carbamoyl-Phosphate Synthase (Glutamine-Hydrolysing), EC 6.3.5.5
   2 ATP + L-glutamine + H2O + Bicarbonate => 2 ADP + Carbamoyl phosphate + L-glutamate + 2 H+ + phosphate  (cytosol)
   Genes: 869215.3.1322_1.peg or 869215.3.1323_4.peg
   Rhea 18636; KEGG R00575; MetaNetX MNXR96485

2. aspartate carbamoyltransferase, EC 2.1.3.2
   L-aspartate + Carbamoyl phosphate => N-Carbamoyl-L-aspartate + H+ + phosphate  (cytosol)
   Genes: 869215.3.1324_5.peg
   Rhea 20016; KEGG R01397; MetaNetX MNXR96080

3. Dihydroorotase, EC 3.5.2.3
   (S)-dihydroorotate + H2O <=> N-Carbamoyl-L-aspartate + H+  (cytosol)
   Genes: 869215.3.1218_6.peg
   Rhea 24299; KEGG R01993; MetaNetX MNXR97428

4. CTP Synthase (Glutamine), EC 6.3.4.2
   ATP + L-glutamine + H2O + UTP => ADP + CTP + L-glutamate + 2 H+ + phosphate  (cytosol)
   Genes: 869215.3.534_19.peg
   Rhea 26429; KEGG R00573; MetaNetX MNXR96945

5. Fumarate dependent DHORD, EC 1.3.98.1
   (S)-dihydroorotate + Fumarate => Orotate + Succinate  (cytosol)
   Genes: 869215.3.793_9.peg

6. Orotidine-5-phosphate pyrophosphate phosphoribosyltransferase, EC 2.4.2.10
   Orotate + 5-Phospho-alpha-D-ribose 1-diphosphate => Orotidine 5-phosphate + Diphosphate  (cytosol)
   Genes: 869215.3.731_13.peg
   MetaNetX MNXR69599

7. Orotidine-5-Phosphate Decarboxylase, EC 4.1.1.23
   H+ + Orotidine 5-phosphate => CO2 + UMP  (cytosol)
   Genes: 869215.3.730_14.peg
   Rhea 11599; KEGG R00965; MetaNetX MNXR102190

8. Uridine Kinase (ATP:Uridine), EC 2.7.1.213, 2.7.1.48
   ATP + Uridine => ADP + H+ + UMP  (cytosol)
   Genes: SPNOXC_RS05845
   KEGG R00964; MetaNetX MNXR105162

9. cytidine kinase (dCTP:Cytidine), EC 2.7.1.48
   Cytidine + dCTP => CMP + dCDP + H+  (cytosol)
   Genes: SPNOXC_RS05845
   MetaNetX MNXR73903

10. cytidine kinase (dUTP:Cytidine), EC 2.7.1.48
   Cytidine + dUTP => CMP + dUDP + H+  (cytosol)
   Genes: SPNOXC_RS05845
   MetaNetX MNXR73904

11. cytidine kinase (dATP:Cytidine), EC 2.7.1.48
   Cytidine + dATP => CMP + dADP + H+  (cytosol)
   Genes: SPNOXC_RS05845
   MetaNetX MNXR59265

12. cytidine kinase (dGTP:Cytidine), EC 2.7.1.48
   Cytidine + dGTP => CMP + dGDP + H+  (cytosol)
   Genes: SPNOXC_RS05845
   MetaNetX MNXR73843

13. cytidine kinase (dTTP:Cytidine), EC 2.7.1.48
   Cytidine + dTTP => CMP + dTDP + H+  (cytosol)
   Genes: SPNOXC_RS05845
   MetaNetX MNXR73844

14. uridine kinase (GTP:Uridine), EC 2.7.1.48
   GTP + Uridine => GDP + H+ + UMP  (cytosol)
   Genes: SPNOXC_RS05845
   KEGG R00968; MetaNetX MNXR105163

15. uridine kinase (ITP:Uridine), EC 2.7.1.48
   ITP(3-) + Uridine => H+ + IDP(3-) + UMP  (cytosol)
   Genes: SPNOXC_RS05845
   KEGG R00970; MetaNetX MNXR105164

16. uridine kinase (UTP:Uridine), EC 2.7.1.48
   Uridine + UTP => H+ + UDP + UMP  (cytosol)
   Genes: SPNOXC_RS05845
   MetaNetX MNXR73712

17. uridine kinase (dCTP:Uridine), EC 2.7.1.48
   dCTP + Uridine => dCDP + H+ + UMP  (cytosol)
   Genes: SPNOXC_RS05845
   MetaNetX MNXR73895

18. uridine kinase (dUTP:Uridine), EC 2.7.1.48
   dUTP + Uridine => dUDP + H+ + UMP  (cytosol)
   Genes: SPNOXC_RS05845
   MetaNetX MNXR73896

19. uridine kinase (dATP:Uridine), EC 2.7.1.48
   dATP + Uridine => dADP + H+ + UMP  (cytosol)
   Genes: SPNOXC_RS05845
   MetaNetX MNXR59266

20. uridine kinase (dGTP:Uridine), EC 2.7.1.48
   dGTP + Uridine => dGDP + H+ + UMP  (cytosol)
   Genes: SPNOXC_RS05845
   MetaNetX MNXR73814

21. uridine kinase (dTTP:Uridine), EC 2.7.1.48
   dTTP + Uridine => dTDP + H+ + UMP  (cytosol)
   Genes: SPNOXC_RS05845
   MetaNetX MNXR73845

22. yUMP synthetase, EC 4.2.1.70
   alpha-D-Ribose 5-phosphate + uracil <=> H2O + Pseudouridine 5-phosphate  (cytosol)
   Genes: (SPNOXC_RS07570 and SPNOXC_RS05860) or ((SPNOXC_RS03340 or SPNOXC_RS01640) and unknown gene and SPNOXC_RS04520 and unknown genes and SPNOXC_RS08920)
   MetaNetX MNXR70083